Glycolysis / Gluconeogenesis in an organism or community that the file does not name
Subsystem of Schilling2002 - Genome-scale metabolic network of Helicobacter pylori (iCS291) (SystemsBioinformatics/ecmtool), a genome-scale metabolic model of an organism or community that the file does not name. It holds 7 reactions.
The model file names no subsystems; reactions are grouped by the subsystem or pathway that their identifiers have in BiGG, VMH, KEGG or MetaCyc, so a group may be only a fragment of its pathway.

- G6P <=> F6P in the cytoplasm. Glucose-6-phosphate isomerase (EC 5.3.1.9), no gene assigned.
- FDP => F6P + PI in the cytoplasm. Fructose-bisphosphatase (EC 3.1.3.11), no gene assigned.
- FDP <=> T3P1 + T3P2 in the cytoplasm. Fructose-bisphosphate aldolase (EC 4.1.2.13), no gene assigned.
- T3P2 <=> T3P1 in the cytoplasm. Triose-phosphate isomerase (EC 5.3.1.1), no gene assigned.
- 13DPG + ADP <=> 3PG + ATP in the cytoplasm. Phosphoglycerate kinase (EC 2.7.2.3), no gene assigned.
- 3PG <=> 2PG in the cytoplasm. Phosphoglycerate mutase (EC 5.4.2.1, 5.4.2.11, 5.4.2.12), no gene assigned.
- 2PG <=> PEP in the cytoplasm. Enolase (EC 4.2.1.11), no gene assigned.